Limonene and pinene degradation in Adlercreutzia equolifaciens (metagenomic species pangenome msp_0396)
Subsystem of Gut microbiome atlas model msp_0396, a genome-scale metabolic model of Adlercreutzia equolifaciens (metagenomic species pangenome msp_0396). It holds 3 reactions.
The model file names no subsystems; reactions are grouped by the subsystem or pathway that their identifiers have in BiGG, VMH, KEGG or MetaCyc, so a group may be only a fragment of its pathway.

1. Aldehyde:NAD+ oxidoreductase (rxn04234), EC 1.2.1.3
   H2O + NAD + Perillaldehyde → NADH + 2 H+ + Perillic acid  (cytosol)

2. cis-2-Methyl-5-isopropylhexa-2,5-dienoyl-CoA hydro-lyase (rxn04274), EC 4.2.1.17
   H2O + cis-2-Methyl-5-isopropylhexa-2,5-dienoyl-CoA ⇌ 3-Hydroxy-2,6-dimethyl-5-methylene-heptanoyl-CoA  (cytosol)

3. trans-2-Methyl-5-isopropylhexa-2,5-dienoyl-CoA hydro-lyase (rxn04275), EC 4.2.1.17
   H2O + trans-2-Methyl-5-isopropylhexa-2,5-dienoyl-CoA ⇌ 3-Hydroxy-2,6-dimethyl-5-methylene-heptanoyl-CoA  (cytosol)